NT5019 (franciscozorrilla/melanie_screen_GEMs): Vitamins and Cofactor Biosynthesis
Organism: an organism or community that the file does not name
5 reactions and 3 genes.
The model file names no subsystems; reactions are grouped by the subsystem or pathway that their identifiers have in BiGG, VMH, KEGG or MetaCyc, so a group may be only a fragment of its pathway.

1. Oxygen Independent coproporphyrinogen-III oxidase
   2 S-Adenosyl-L-methionine + Coproporphyrinogen III + 2 NADPH + 2 Ferredoxin (oxidized form 4:2) -> 2 CO2 + 2 5'-Deoxyadenosine + 2 H+ + 2 L-Methionine + 2 NADP+ + Protoporphyrinogen IX + 2 Ferredoxin (reduced form 4:2)  (cytosol)
   Genes: NZ_CP085932_1_1438

2. Hydroxymethylpyrimidine kinase (CTP)
   4-Amino-5-hydroxymethyl-2-methylpyrimidine + CTP -> 4-Amino-2-methyl-5-phosphomethylpyrimidine + CDP + H+  (cytosol)
   Genes: NZ_CP085932_1_204

3. Hydroxymethylpyrimidine kinase (UTP)
   4-Amino-5-hydroxymethyl-2-methylpyrimidine + UTP -> 4-Amino-2-methyl-5-phosphomethylpyrimidine + H+ + UDP  (cytosol)
   Genes: NZ_CP085932_1_204

4. Hydroxymethylpyrimidine kinase (GTP)
   4-Amino-5-hydroxymethyl-2-methylpyrimidine + GTP -> 4-Amino-2-methyl-5-phosphomethylpyrimidine + GDP + H+  (cytosol)
   Genes: NZ_CP085932_1_204

5. Phosphopantothenate-cysteine ligase, EC 6.3.2.5
   D-4'-Phosphopantothenate + CTP + L-Cysteine -> N-((R)-4-Phosphopantothenoyl)-L-cysteine + CDP + H+ + Phosphate  (cytosol)
   Genes: NZ_CP085932_1_1946